One subsystem of Escherichia_coli_O157:H7_str._Sakai_Metacyc (JunGeng/Microbiota-D3), a genome-scale metabolic model of Escherichia coli O157:H7 str. Sakai: 5 reactions and 7 genes.

1. AMP phosphatase;AMP 5'-nucleotidase;AMP phosphohydrolase;5'-AMP nucleotidase, EC 3.1.3.5
   AMP + H2O -> adenosine + phosphate  (system)
   Genes: phoA

2. adenosine deaminase, EC 3.5.4.4
   adenosine + H+ + H2O -> ammonium + inosine  (system)
   Genes: add

3. inosine phosphorylase, EC 2.4.2.1
   inosine + phosphate <-> hypoxanthine + alpha-D-ribose-1-phosphate  (system)
   Genes: yaiE or deoD
   Evidence: PMID 11337031

4. hypoxanthine hydroxylase;hypoxanthine dehydrogenase, EC 1.17.1.4
   hypoxanthine + NAD+ + H2O -> NADH + H+ + xanthine  (system)
   Genes: xdhA or xdhB or xdhC

5. xanthine:NAD+ oxidoreductase;xanthine dehydrogenase, EC 1.17.1.4
   NAD+ + H2O + xanthine <-> NADH + H+ + urate  (system)
   Genes: xdhA or xdhB or xdhC

Subsystem: adenosine nucleotides degradation II